coenzyme A biosynthesis II (eukaryotic) in an organism or community that the file does not name
Subsystem of output_orthofinder_from_HS (PaulineGHG/aucomana), a genome-scale metabolic model of an organism or community that the file does not name. It holds 3 reactions and 3 genes.

1. phosphopantothenoylcysteine decarboxylase/phosphopantothenate--cysteine ligase
   H+ + (R)-4'-phosphopantothenoyl-L-cysteine -> 4'-phosphopantetheine + CO2  (cytosol)
   Genes: LF82_0470

2. pantetheine-phosphate adenylyltransferase
   H+ + 4'-phosphopantetheine + ATP -> 3'-dephospho-CoA + diphosphate  (cytosol)
   Genes: LF82_0331

3. dephospho-CoA kinase
   3'-dephospho-CoA + ATP -> H+ + CoA + ADP  (cytosol)
   Genes: LF82_0332

Genes: LF82_0332, LF82_0470, LF82_0331